Cysteine Metabolism in Streptomyces coelicolor A3(2)
Subsystem of iKS1317 (SysBioChalmers/Sco-GEM), a genome-scale metabolic model of Streptomyces coelicolor A3(2). It holds 9 reactions and 21 genes.
The model file names no subsystems; reactions are grouped by the subsystem or pathway that their identifiers have in BiGG, VMH, KEGG or MetaCyc, so a group may be only a fragment of its pathway.

reaction | equation | compartment | EC | gene rule | PMID
AMPTASECG: alanyl aminopeptidase (cys-gly) | Cys-Gly + H2O => L-Cysteine + Glycine | cytoplasm | 3.4.11.1, 3.4.11.2 | SCO2179 or SC7H2.32c [SCO2018] or SC8E4A.05 [SCO2635] or SCO2643 | -
CYSDS: Cysteine Desulfhydrase | L-Cysteine + H2O => Hydrogen sulfide + Ammonium + Pyruvate | cytoplasm | 4.4.1.8, 4.4.1.1 | malY [SCO0435] or 3SC5B7.09c [SCO0731] or SCO3920 | -
CYSS: cysteine synthase | O-Acetyl-L-serine + Hydrogen sulfide => Acetate + L-Cysteine + H+ | cytoplasm | 2.5.1.47 | 2SCG2.05 [SCO0992] or SCG20A.08c [SCO1028] or SCE19A.10c [SCO2910] | -
MCPST: 3-mercaptopyruvate:cyanide sulfurtransferase | Hydrogen cyanide + Mercaptopyruvate <=> Pyruvate + Thiocyanate | cytoplasm | 2.8.1.2 | SCO4164 or SCO5854 | -
SADT2: Sulfate adenyltransferase | ATP + GTP + H2O + Sulfate => Adenosine 5'-phosphosulfate + GDP + Phosphate + Diphosphate | cytoplasm | 2.7.7.4 | SCO6097 and SCO6098 | -
ADSK: adenylyl-sulfate kinase | Adenosine 5'-phosphosulfate + ATP => ADP + H+ + 3'-Phosphoadenylyl sulfate | cytoplasm | 2.7.1.25 | SCO6099 | -
PAPSR: phosphoadenylyl-sulfate reductase (thioredoxin) | 3'-Phosphoadenylyl sulfate + Reduced thioredoxin => 2 H+ + Adenosine 3',5'-bisphosphate + Sulfite + Oxidized thioredoxin | cytoplasm | 1.8.4.8 | SCO6100 and (SCO0885 or SCO3889 or SCO5419 or SCO5438) | -
BPNT: 3',5'-bisphosphate nucleotidase | H2O + Adenosine 3',5'-bisphosphate => AMP + Phosphate | cytoplasm | 3.1.3.97 | SCO5161 | -
SERAT: Serine O-acetyltransferase | Acetyl-CoA + L-Serine <=> O-Acetyl-L-serine + Coenzyme A | cytoplasm | 2.3.1.30 | - | -